# ABC transporters - Wolbachia endosymbiont of Oryzaephilus surinamensis
KEGG pathway ssiv02010
Organism: Wolbachia endosymbiont of Oryzaephilus surinamensis (Prokaryotes > Bacteria > Alphaproteobacteria > Wolbachia)
Genes are placed on KEGG's reference pathway by orthology. The organism may not use every step.
Class: Environmental Information Processing > Membrane transport

The ATP-binding cassette (ABC) transporters form one of the largest known protein families, and are widespread in bacteria, archaea, and eukaryotes. They couple ATP hydrolysis to active transport of a wide variety of substrates such as ions, sugars, lipids, sterols, peptides, proteins, and drugs. The structure of a prokaryotic ABC transporter usually consists of three components; typically two integral membrane proteins each having six transmembrane segments, two peripheral proteins that bind and hydrolyze ATP, and a periplasmic (or lipoprotein) substrate-binding protein. Many of the genes for the three components form operons as in fact observed in many bacterial and archaeal genomes. On the other hand, in a typical eukaryotic ABC transporter, the membrane spanning protein and the ATP-binding protein are fused, forming a multi-domain protein with the membrane-spanning domain (MSD) and the nucleotide-binding domain (NBD).

Interactions and regulation (reference wiring, genes placed by orthology):
- Orthophosphate is linked to the complex of pstB + MJ631_05620 [pstA] + pstC + MJ631_03755 [pstS] (relation type not given).
- Fe3+ is linked to the complex of MJ631_02230 [afuC] + MJ631_07045 [afuB] + MJ631_06835 [afuA] (relation type not given).
- Lipoprotein is linked to the complex of MJ631_06235 [lolD] + MJ631_04675 [lolC_E_F] (relation type not given).
- Heme is linked to the complex of ccmA + MJ631_02390 [ccmB] + ccmC (relation type not given).
- Phospholipid is linked to the complex of MJ631_04870 [mlaF] + MJ631_04875 [mlaE] + MJ631_05725 [mlaC] + mlaD (relation type not given).
- Zinc cation is linked to the complex of MJ631_02590 [znuC] + MJ631_02470 [znuB] + MJ631_02595 [znuA] (relation type not given).
- Biotin is linked to MJ631_05785 [bioY] (relation type not given).
- Biotin is linked to MJ631_05785 [bioY] (relation type not given).

Genes:
- MJ631_06835: Fe(3+) ABC transporter substrate-binding protein [K02012]
- MJ631_07045: iron ABC transporter permease [K02011]
- MJ631_02230: ABC transporter ATP-binding protein [K02010; EC 7.2.2.7]
- MJ631_05725: ABC transporter substrate-binding protein [K07323]
- mlaD (MJ631_06110): outer membrane lipid asymmetry maintenance protein MlaD [K02067]
- MJ631_04875: ABC transporter permease [K02066]
- MJ631_04870: ATP-binding cassette domain-containing protein [K02065]
- MJ631_03755: substrate-binding domain-containing protein [K02040]
- pstC (MJ631_04225): phosphate ABC transporter permease subunit PstC [K02037]
- MJ631_05620: phosphate ABC transporter permease PstA [K02038]
- pstB (MJ631_02060): phosphate ABC transporter ATP-binding protein PstB [K02036; EC 7.3.2.1]
- MJ631_02595: zinc ABC transporter substrate-binding protein [K09815]
- MJ631_02470: metal ABC transporter permease [K09816]
- MJ631_02590: metal ABC transporter ATP-binding protein [K09817; EC 7.2.2.20]
- MJ631_05785: biotin transporter BioY [K03523]
- MJ631_04675: lipoprotein-releasing ABC transporter permease subunit [K09808]
- MJ631_06235: ABC transporter ATP-binding protein [K09810; EC 7.6.2.-]
- ccmC (MJ631_00335): heme ABC transporter permease CcmC [K02195]
- MJ631_02390: heme exporter protein CcmB [K02194]
- ccmA (MJ631_03850): heme ABC exporter ATP-binding protein CcmA [K02193; EC 7.6.2.5]
- MJ631_07270: type I secretion system permease/ATPase [K12536]
